Amino sugar and nucleotide sugar metabolism in Roseburia sp. CAG:303
Subsystem of 1262944.0 (lanl/friendlyNets), a genome-scale metabolic model of Roseburia sp. CAG:303. It holds 10 reactions and 9 genes.
The model file names no subsystems; reactions are grouped by the subsystem or pathway that their identifiers have in BiGG, VMH, KEGG or MetaCyc, so a group may be only a fragment of its pathway.

reaction | equation | compartment | EC | gene rule | PMID
rxn01750_c0: CDPglucose 4,6-hydro-lyase | CDP-glucose → CDP-4-dehydro-6-deoxy-D-glucose + H2O | cytosol | 4.2.1.45 | CDE56224.1 | -
rxn01316_c0: phosphoenolpyruvate:N-acetyl-D-mannosamine C-(1-carboxyvinyl)transferase (phosphate-hydrolysing, 2-carboxy-2-oxoethyl-forming) | N-Acetyl-D-mannosamine + H2O + Phosphoenolpyruvate → Phosphate + Neu5Ac | cytosol | 2.5.1.56, 4.1.3.19 | CDE53219.1 | -
rxn00827_c0: CTP:N-acetylneuraminate cytidylyltransferase | Neu5Ac + CTP → CMP-N-acetylneuraminate + PPi + H+ | cytosol | 2.7.7.43 | CDE53218.1 | -
rxn02285_c0: UDP-N-acetylmuramate:NADP+ oxidoreductase | NADP + UDP-MurNAc ⇌ UDP-N-acetylglucosamine enolpyruvate + NADPH + H+ | cytosol | 1.1.1.158, 1.3.1.98 | CDE54508.1 | -
rxn03638_c0: Acetyl-CoA:D-glucosamine-1-phosphate N-acetyltransferase | D-Glucosamine1-phosphate + Acetyl-CoA → N-Acetyl-D-glucosamine1-phosphate + CoA + H+ | cytosol | 2.3.1.157 | CDE53680.1 | -
rxn00293_c0: UTP:N-acetyl-alpha-D-glucosamine-1-phosphate uridylyltransferase | UTP + N-Acetyl-D-glucosamine1-phosphate → PPi + UDP-N-acetylglucosamine | cytosol | 2.7.7.23 | CDE55201.1 or CDE53680.1 | -
rxn00461_c0: Phosphoenolpyruvate:UDP-N-acetyl-D-glucosamine 1-carboxyvinyl-transferase | UDP-N-acetylglucosamine + Phosphoenolpyruvate → Phosphate + UDP-N-acetylglucosamine enolpyruvate | cytosol | 2.5.1.7 | CDE52569.1 | -
rxn00295_c0: UDP-N-acetyl-D-glucosamine 4-epimerase | UDP-N-acetylglucosamine → UDP-N-acetyl-D-galactosamine | cytosol | 5.1.3.2, 5.1.3.7 | - | -
rxn00297_c0: UDP-N-acetyl-D-glucosamine 2-epimerase | UDP-N-acetylglucosamine → UDP-N-acetyl-D-mannosamine | cytosol | 5.1.3.14 | - | -
rxn01485_c0: D-Glucosamine 1-phosphate 1,6-phosphomutase | D-Glucosamine1-phosphate ⇌ D-Glucosamine phosphate | cytosol | 5.4.2.10 | CDE52697.1 or CDE53013.1 | -